Phenylalanine metabolism in Clostridium ramosum VPI 0427, DSM 1402
Subsystem of AGORA 1.03 Clostridium ramosum VPI 0427, DSM 1402, a genome-scale metabolic model of Clostridium ramosum VPI 0427, DSM 1402. It holds 11 reactions and 11 genes.

reaction | equation | compartment | EC | gene rule | PMID
3-deoxy-D-arabino-heptulosonate 7-phosphate synthetase | D-Erythrose 4-phosphate + H2O + Phosphoenolpyruvate -> 2-Dehydro-3-deoxy-D-arabino-heptonate 7-phosphate + phosphate | cytosol | 2.5.1.54 | 445974.6.peg.127 or 445974.6.peg.2100 | -
3-dehydroquinate synthase | 2-Dehydro-3-deoxy-D-arabino-heptonate 7-phosphate -> 3-Dehydroquinate + phosphate | cytosol | 4.2.3.4 | 445974.6.peg.2101 | -
3-dehydroquinate dehydratase, irreversible | 3-Dehydroquinate -> 3-Dehydroshikimate + H2O | cytosol | 4.2.1.10 | 445974.6.peg.1669 | -
shikimate dehydrogenase | 3-Dehydroshikimate + H+ + NADPH <-> NADP+ + Shikimate | cytosol | 1.1.1.25, 1.1.1.282 | 445974.6.peg.913 | -
shikimate kinase | ATP + Shikimate -> ADP + H+ + Shikimate 5-phosphate | cytosol | 2.7.1.71 | 445974.6.peg.2105 | -
3-phosphoshikimate 1-carboxyvinyltransferase | Phosphoenolpyruvate + Shikimate 5-phosphate <-> 5-O-(1-Carboxyvinyl)-3-phosphoshikimate + phosphate | cytosol | 2.5.1.19 | 445974.6.peg.2102 | -
chorismate synthase | 5-O-(1-Carboxyvinyl)-3-phosphoshikimate -> chorismate + phosphate | cytosol | 4.2.3.5 | 445974.6.peg.2103 | -
chorismate mutase | chorismate -> Prephenate | cytosol | 5.4.99.5 | 445974.6.peg.2104 | -
L-arogenate:2-oxoglutarate aminotransferase | L-Arogenate + Oxaloacetate <-> L-aspartate(1-) + Prephenate | cytosol | - | 445974.6.peg.1548 | -
prephenate dehydratase | H+ + Prephenate -> CO2 + H2O + keto-phenylpyruvate | cytosol | 4.2.1.51, 4.2.1.91 | 445974.6.peg.2104 | -
Phenylalanine Transaminase | 2-Oxoglutarate + L-phenylalanine <-> L-glutamate(1-) + keto-phenylpyruvate | cytosol | 2.6.1.1, 2.6.1.5, 2.6.1.57 | 445974.6.peg.168 | -

Genes: 445974.6.peg.2104, 445974.6.peg.2103, 445974.6.peg.127, 445974.6.peg.2100, 445974.6.peg.2101, 445974.6.peg.1669, 445974.6.peg.1548, 445974.6.peg.168, 445974.6.peg.2102, 445974.6.peg.913, 445974.6.peg.2105